Transport, extracellular in an organism or community that the file does not name
Subsystem of iJSPcarbinolicus (Fxe/biomodels), a genome-scale metabolic model of an organism or community that the file does not name. It holds 16 reactions and 18 genes.
The model file names no subsystems; reactions are grouped by the subsystem or pathway that their identifiers have in BiGG, VMH, KEGG or MetaCyc, so a group may be only a fragment of its pathway.

reaction | equation | compartment | EC | gene rule | PMID
ACMANApts: N-acetyl-D-mannosamine transport via PTS | N-Acetyl-D-mannosamine [extracellular space] + Phosphoenolpyruvate -> N-Acetyl-D-mannosamine 6-phosphate + Pyruvate | several | - | Pcar_1932 or Pcar_1930 or Pcar_1931 or Pcar_1929 or (Pcar_1933 and Pcar_1934) | -
BUTt2: Butyrate transport via proton symport, reversible | Butyrate (n-C4:0) [extracellular space] + H+ [extracellular space] <-> Butyrate (n-C4:0) + H+ | several | - | - | -
CBL1abc: Cob(1)alamin transport via ABC system | ATP C10H12N5O13P3 + Cob(I)alamin [extracellular space] + H2O -> ADP C10H12N5O10P2 + Cob(I)alamin + H+ + Phosphate | several | 3.6.3.33 | Pcar_0454 or Pcar_3057 or Pcar_0148 or Pcar_0463 | -
CITt7: Citrate transport via succinate antiport | Citrate [extracellular space] + Succinate -> Citrate + Succinate [extracellular space] | several | - | Pcar_0639 | -
CO2t: CO2 transport out via diffusion | CO2 [extracellular space] <-> CO2 | several | - | - | -
DCYTt2: deoxycytidine transport in via proton symport | Deoxycytidine [extracellular space] + H+ [extracellular space] -> Deoxycytidine + H+ | several | - | Pcar_0272 | -
FRUpts2: Fructose transport via PEP:Pyr PTS (f6p generating) | D-Fructose [extracellular space] + Phosphoenolpyruvate -> D-Fructose 6-phosphate + Pyruvate | several | - | Pcar_1932 or Pcar_1930 or Pcar_1931 or Pcar_1929 or (Pcar_1933 and Pcar_1934) | -
GUAt2: guanine transport in via proton symport | Guanine [extracellular space] + H+ [extracellular space] -> Guanine + H+ | several | - | Pcar_0993 | -
HXANt2: hypoxanthine transport in via proton symport | H+ [extracellular space] + Hypoxanthine [extracellular space] -> H+ + Hypoxanthine | several | - | Pcar_0993 | -
LYSt3: L-lysine transport out via proton antiport | H+ [extracellular space] + lys-L -> H+ + lys-L [extracellular space] | several | - | Pcar_0784 | -
N2t: nitrogen transport diffusion | Nitrogen <-> Nitrogen [extracellular space] | several | - | - | -
NAt3: sodium transport out via proton antiport | H+ [extracellular space] + Sodium -> H+ + Sodium [extracellular space] | several | - | Pcar_0178 | -
OCDCEAt: Octadecenoate (n-C18:1) transport in via uniport | Octadecenoate (n-C18:1) [extracellular space] -> Octadecenoate (n-C18:1) | several | - | Pcar_0428 | -
OXFOt4: Oxalate:Formate antiporter | Formate + Oxalate [extracellular space] <-> Formate [extracellular space] + Oxalate | several | - | Pcar_1032 | -
PNTOt4: Pantothenate sodium symporter | Sodium [extracellular space] + (R)-Pantothenate [extracellular space] -> Sodium + (R)-Pantothenate | several | - | Pcar_0041 | -
URIt2: uridine transport in via proton symport | H+ [extracellular space] + Uridine [extracellular space] -> H+ + Uridine | several | - | Pcar_0272 | -